Pathway: Methane metabolism - Cupriavidus sp. Agwp_2
KEGG pathway cupa00680
Organism: Cupriavidus sp. Agwp_2 (Prokaryotes > Bacteria > Betaproteobacteria > Cupriavidus)
Genes are placed on KEGG's reference pathway by orthology. The organism may not use every step.
Class: Metabolism > Energy metabolism

[Serine biosynthesis, glycerate-3P => serine (module M00020, complete in this genome)]
1) 3-Phospho-D-glycerate => 3-Phosphonooxypyruvate. 3-Phospho-D-glycerate + NAD+ <=> 3-Phosphonooxypyruvate + NADH + H+ (R01513, EC 1.1.1.95). Catalysed by D-3-phosphoglycerate dehydrogenase / 2-oxoglutarate reductase: LPA45_17625, serA (LPA45_23145).
2) 3-Phosphonooxypyruvate => O-Phospho-L-serine. O-Phospho-L-serine + 2-Oxoglutarate <=> 3-Phosphonooxypyruvate + L-Glutamate (R04173, EC 2.6.1.52). Catalysed by phosphoserine aminotransferase: serC (LPA45_03865).
3) O-Phospho-L-serine => L-Serine. O-Phospho-L-serine + H2O <=> L-Serine + Orthophosphate (R00582, EC 3.1.3.3). Catalysed by phosphoserine phosphatase: serB (LPA45_06545).

[Formaldehyde assimilation, serine pathway (module M00346, partly present)]
1) Glycine => L-Serine. 5,10-Methylenetetrahydrofolate + Glycine + H2O <=> Tetrahydrofolate + L-Serine (R00945, EC 2.1.2.1). Catalysed by glycine hydroxymethyltransferase: LPA45_13055.
2) L-Serine => Hydroxypyruvate. L-Serine + Glyoxylate <=> Hydroxypyruvate + Glycine (R00588, EC 2.6.1.45). Catalysed by alanine-glyoxylate transaminase / serine-glyoxylate transaminase / serine-pyruvate transaminase: LPA45_09725.
3) Hydroxypyruvate => D-Glycerate. Reaction R01388. No gene is listed for this step.
4) D-Glycerate => 2-Phospho-D-glycerate. D-Glycerate + ATP <=> 2-Phospho-D-glycerate + ADP (R08572, EC 2.7.1.165). Catalysed by glycerate 2-kinase: LPA45_02240, LPA45_17050, LPA45_24750.
5) 2-Phospho-D-glycerate <=> Phosphoenolpyruvate. 2-Phospho-D-glycerate <=> Phosphoenolpyruvate + H2O (R00658, EC 4.2.1.11). Catalysed by enolase 1/2/3: eno (LPA45_05470).
6) Phosphoenolpyruvate => Oxaloacetate. Orthophosphate + Oxaloacetate <=> H2O + Phosphoenolpyruvate + CO2 (R00345, EC 4.1.1.31). Catalysed by phosphoenolpyruvate carboxylase: ppc (LPA45_13510).
7) Oxaloacetate => (S)-Malate. (S)-Malate + NAD+ <=> Oxaloacetate + NADH + H+ (R00342, EC 1.1.1.37). Catalysed by malate dehydrogenase: LPA45_12145.
8) (S)-Malate => L-Malyl-CoA. Reaction R01256. No gene is listed for this step.
9) L-Malyl-CoA => Glyoxylate. Reaction R00473. No gene is listed for this step.
10) Glyoxylate => Glycine. Reaction R00588 (LPA45_09725), as in step 2 of module M00346.

[Formaldehyde assimilation, xylulose monophosphate pathway (module M00344, partly present)]
1) Formaldehyde => Glycerone. Reaction R01440. No gene is listed for this step.
2) Glycerone => Glycerone phosphate. Reaction R01011. No gene is listed for this step.
3) Glycerone phosphate <=> D-Fructose 1,6-bisphosphate. D-Fructose 1,6-bisphosphate <=> Glycerone phosphate + D-Glyceraldehyde 3-phosphate (R01068, EC 4.1.2.13). Catalysed by fructose-bisphosphate aldolase, class I: LPA45_18765; fructose-bisphosphate aldolase, class II: fba (LPA45_02750), fba (LPA45_18755).
4) D-Fructose 1,6-bisphosphate => D-Fructose 6-phosphate. D-Fructose 1,6-bisphosphate + H2O <=> D-Fructose 6-phosphate + Orthophosphate (R00762, EC 3.1.3.11). Catalysed by fructose-1,6-bisphosphatase I: LPA45_04500.

[Further reactions]
* Acetate <=> Acetyl phosphate. ATP + Acetate <=> ADP + Acetyl phosphate (R00315, EC 2.7.2.1). Catalysed by acetate kinase: LPA45_09520, LPA45_31570.
* Acetyl phosphate <=> Acetyl-CoA. Acetyl-CoA + Orthophosphate <=> CoA + Acetyl phosphate (R00230, EC 2.3.1.8). Catalysed by phosphate acetyltransferase: LPA45_09525, pta (LPA45_29460), LPA45_31565.
* Acetate <=> Acetyl-CoA. ATP + Acetate + CoA <=> AMP + Diphosphate + Acetyl-CoA (R00235, EC 6.2.1.1). Catalysed by acetyl-CoA synthetase: LPA45_05500, acs (LPA45_07655), acs (LPA45_11610), LPA45_21525.
* (2R)-3-Sulfolactate => 3-Sulfopyruvate. (2R)-3-Sulfolactate + NAD+ <=> 3-Sulfopyruvate + NADH + H+ (R07136, EC 1.1.1.37). Catalysed by malate dehydrogenase: LPA45_12145.
* L-Serine => 5,10-Methylenetetrahydromethanopterin. L-Serine + 5,6,7,8-Tetrahydromethanopterin <=> 5,10-Methylenetetrahydromethanopterin + Glycine + H2O (R09099, EC 2.1.2.1). Catalysed by glycine hydroxymethyltransferase: LPA45_13055.
* 2-Phospho-D-glycerate <=> 3-Phospho-D-glycerate (R01518, EC 5.4.2.11). Catalysed by 2,3-bisphosphoglycerate-dependent phosphoglycerate mutase: gpmA (LPA45_01450); 2,3-bisphosphoglycerate-dependent phosphoglycerate mutase: LPA45_02325.
* Formate => CO2. Formate + NAD+ <=> H+ + CO2 + NADH (R00519, EC 1.17.1.9). Catalysed by formate dehydrogenase major subunit: fdhF (LPA45_03025), LPA45_13580, fdhF (LPA45_30040); formate dehydrogenase iron-sulfur subunit: LPA45_03020, fdh3B (LPA45_13575); formate dehydrogenase subunit delta: LPA45_03035; formate dehydrogenase subunit gamma: LPA45_03015, LPA45_13565; formate dehydrogenase beta subunit: LPA45_30035.
* Pyruvate => Phosphoenolpyruvate. ATP + Pyruvate + H2O <=> AMP + Phosphoenolpyruvate + Orthophosphate (R00199, EC 2.7.9.2). Catalysed by pyruvate, water dikinase: ppsA (LPA45_08975).
* S-(Hydroxymethyl)glutathione => S-Formylglutathione. S-(Hydroxymethyl)glutathione + NAD+ <=> S-Formylglutathione + NADH + H+ (R06983, EC 1.1.1.284). Catalysed by S-(hydroxymethyl)glutathione dehydrogenase / alcohol dehydrogenase: LPA45_20870, LPA45_26635.
* S-Formylglutathione => Formate. S-Formylglutathione + H2O <=> Formate + Glutathione (R00527, EC 3.1.2.12). Catalysed by S-formylglutathione hydrolase: fghA (LPA45_20875).

[Modules complete in this genome]
* Serine biosynthesis, glycerate-3P => serine (M00020)
